(+DemandPHBrxns)_Model (EnuhBlaise/Halomonas-elongata-Genome-Scale-Model): Phosphate and sulfur
Organism: an organism or community that the file does not name
3 reactions and 1 gene.
The model file names no subsystems; reactions are grouped by the subsystem or pathway that their identifiers have in BiGG, VMH, KEGG or MetaCyc, so a group may be only a fragment of its pathway.

1. FMN dependent monooxygenase  hexanesulfonate
   O2 + Flavin mononucleotide reduced + Hexanesulfonate -> FMN + H+ + H2O + Sulfite + Hexanal  (cytosol)

2. Sulfite reductase  NADPH2, EC 1.8.1.2
   4 H+ + 3 NADPH + Sulfite -> 3 H2O + Hydrogen sulfide + 3 NADP+  (cytosol)
   Genes: fig_6666666_879901_peg_299

3. FMN dependent monooxygenase  taurine
   O2 + Taurine + Flavin mononucleotide reduced -> FMN + H+ + H2O + Sulfite + Aminoacetaldehyde  (cytosol)